A KEGG organism pathway
Organism: Serratia entomophila (Prokaryotes > Bacteria > Enterobacteria > Serratia)
Projected from a reference pathway through KEGG orthologs, so not all of it need apply to this organism.
Only part of this genome's gene assignments is listed here.

## Reaction sequence 1
(1) Pyruvate => (S)-2-Acetolactate. (S)-2-Acetolactate + CO2 <=> 2 Pyruvate (R00226, EC 2.2.1.6). Catalysed by acetolactate synthase I/II/III large subunit: ilvG (KHA73_00065), ilvB (KHA73_03210), ilvI (KHA73_03290), alsS (KHA73_17350), KHA73_19860; acetolactate synthase I/III small subunit: ilvN (KHA73_03205), ilvN (KHA73_03295); acetolactate synthase II small subunit: ilvM (KHA73_00070).
(2) (S)-2-Acetolactate <=> 3-Hydroxy-3-methyl-2-oxobutanoic acid (R05071, EC 1.1.1.86). Catalysed by ketol-acid reductoisomerase: ilvC (KHA73_00110).
(3) 3-Hydroxy-3-methyl-2-oxobutanoic acid => (R)-2,3-Dihydroxy-3-methylbutanoate. (R)-2,3-Dihydroxy-3-methylbutanoate + NADP+ <=> 3-Hydroxy-3-methyl-2-oxobutanoic acid + NADPH + H+ (R04440, EC 1.1.1.86). Catalysed by ketol-acid reductoisomerase: ilvC.
- Alternative to steps 2-3: (S)-2-Acetolactate => (R)-2,3-Dihydroxy-3-methylbutanoate. (R)-2,3-Dihydroxy-3-methylbutanoate + NADP+ <=> (S)-2-Acetolactate + NADPH + H+ (R04439, EC 1.1.1.86). Catalysed by ketol-acid reductoisomerase: ilvC.
(4) (R)-2,3-Dihydroxy-3-methylbutanoate => 3-Methyl-2-oxobutanoic acid. (R)-2,3-Dihydroxy-3-methylbutanoate <=> 3-Methyl-2-oxobutanoic acid + H2O (R04441, EC 4.2.1.9). Catalysed by dihydroxy-acid dehydratase: ilvD (KHA73_00080).
(5) 3-Methyl-2-oxobutanoic acid <=> L-Valine. L-Valine + 2-Oxoglutarate <=> 3-Methyl-2-oxobutanoic acid + L-Glutamate (R01214, EC 2.6.1.42). Catalysed by branched-chain amino acid aminotransferase: KHA73_00075.
(6) New starting compound: 2-Oxobutanoate => (S)-2-Aceto-2-hydroxybutanoate. Pyruvate + 2-Oxobutanoate <=> (S)-2-Aceto-2-hydroxybutanoate + CO2 (R08648, EC 2.2.1.6). Catalysed by acetolactate synthase I/II/III large subunit: ilvG, ilvB, ilvI, alsS, KHA73_19860; acetolactate synthase I/III small subunit: ilvN; acetolactate synthase II small subunit: ilvM.
(7) (S)-2-Aceto-2-hydroxybutanoate <=> (R)-3-Hydroxy-3-methyl-2-oxopentanoate (R05069, EC 1.1.1.86). Catalysed by ketol-acid reductoisomerase: ilvC.
(8) (R)-3-Hydroxy-3-methyl-2-oxopentanoate => (R)-2,3-Dihydroxy-3-methylpentanoate. (R)-2,3-Dihydroxy-3-methylpentanoate + NADP+ <=> (R)-3-Hydroxy-3-methyl-2-oxopentanoate + NADPH + H+ (R05068, EC 1.1.1.86). Catalysed by ketol-acid reductoisomerase: ilvC.
(9) (R)-2,3-Dihydroxy-3-methylpentanoate => (S)-3-Methyl-2-oxopentanoic acid. (R)-2,3-Dihydroxy-3-methylpentanoate <=> (S)-3-Methyl-2-oxopentanoic acid + H2O (R05070, EC 4.2.1.9). Catalysed by dihydroxy-acid dehydratase: ilvD.
(10) (S)-3-Methyl-2-oxopentanoic acid <=> L-Isoleucine. L-Isoleucine + 2-Oxoglutarate <=> (S)-3-Methyl-2-oxopentanoic acid + L-Glutamate (R02199, EC 2.6.1.42). Catalysed by branched-chain amino acid aminotransferase: KHA73_00075.

## Reaction sequence 2
(1) L-Aspartate => 4-Phospho-L-aspartate. ATP + L-Aspartate <=> ADP + 4-Phospho-L-aspartate (R00480, EC 2.7.2.4). Catalysed by aspartate kinase: lysC (KHA73_21675); bifunctional aspartokinase / homoserine dehydrogenase 1: thrA (KHA73_02970); bifunctional aspartokinase / homoserine dehydrogenase 2: KHA73_23775.
(2) 4-Phospho-L-aspartate => L-Aspartate 4-semialdehyde. L-Aspartate 4-semialdehyde + Orthophosphate + NADP+ <=> 4-Phospho-L-aspartate + NADPH + H+ (R02291, EC 1.2.1.11). Catalysed by aspartate-semialdehyde dehydrogenase: asd (KHA73_00505).
(3) L-Aspartate 4-semialdehyde => (2S,4S)-4-Hydroxy-2,3,4,5-tetrahydrodipicolinate. L-Aspartate 4-semialdehyde + Pyruvate <=> (2S,4S)-4-Hydroxy-2,3,4,5-tetrahydrodipicolinate + H2O (R10147, EC 4.3.3.7). Catalysed by 4-hydroxy-tetrahydrodipicolinate synthase: dapA (KHA73_11310), dapA (KHA73_17695).
(4) (2S,4S)-4-Hydroxy-2,3,4,5-tetrahydrodipicolinate => 2,3,4,5-Tetrahydrodipicolinate. 2,3,4,5-Tetrahydrodipicolinate + NAD+ + H2O <=> (2S,4S)-4-Hydroxy-2,3,4,5-tetrahydrodipicolinate + NADH + H+ (R04198, EC 1.17.1.8). Catalysed by 4-hydroxy-tetrahydrodipicolinate reductase: dapB (KHA73_03095). Alternatively: 2,3,4,5-Tetrahydrodipicolinate + NADP+ + H2O <=> (2S,4S)-4-Hydroxy-2,3,4,5-tetrahydrodipicolinate + NADPH + H+ (R04199, EC 1.17.1.8). Catalysed by 4-hydroxy-tetrahydrodipicolinate reductase: dapB.
(5) 2,3,4,5-Tetrahydrodipicolinate => N-Succinyl-2-L-amino-6-oxoheptanedioate. Succinyl-CoA + 2,3,4,5-Tetrahydrodipicolinate + H2O <=> CoA + N-Succinyl-2-L-amino-6-oxoheptanedioate (R04365, EC 2.3.1.117). Catalysed by 2,3,4,5-tetrahydropyridine-2,6-dicarboxylate N-succinyltransferase: dapD (KHA73_19030).
(6) N-Succinyl-2-L-amino-6-oxoheptanedioate => N-Succinyl-LL-2,6-diaminoheptanedioate. N-Succinyl-LL-2,6-diaminoheptanedioate + 2-Oxoglutarate <=> N-Succinyl-2-L-amino-6-oxoheptanedioate + L-Glutamate (R04475, EC 2.6.1.17). Catalysed by acetylornithine/N-succinyldiaminopimelate aminotransferase: KHA73_00815.
(7) N-Succinyl-LL-2,6-diaminoheptanedioate => LL-2,6-Diaminoheptanedioate. N-Succinyl-LL-2,6-diaminoheptanedioate + H2O <=> Succinate + LL-2,6-Diaminoheptanedioate (R02734, EC 3.5.1.18). Catalysed by succinyl-diaminopimelate desuccinylase: dapE (KHA73_17655).
(8) LL-2,6-Diaminoheptanedioate <=> meso-2,6-Diaminoheptanedioate (R02735, EC 5.1.1.7). Catalysed by diaminopimelate epimerase: dapF (KHA73_22410).
(9) meso-2,6-Diaminoheptanedioate => L-Lysine. meso-2,6-Diaminoheptanedioate <=> L-Lysine + CO2 (R00451, EC 4.1.1.20). Catalysed by diaminopimelate decarboxylase: lysA (KHA73_19265).

## Reaction sequence 3 (genes listed for only part of it)
(1) L-Aspartate => 4-Phospho-L-aspartate. Reaction R00480 (lysC, thrA, KHA73_23775), as in step 1 of reaction sequence 2.
(2) 4-Phospho-L-aspartate => L-Aspartate 4-semialdehyde. Reaction R02291 (asd), as in step 2 of reaction sequence 2.
(3) L-Aspartate 4-semialdehyde => L-Homoserine. L-Homoserine + NAD+ <=> L-Aspartate 4-semialdehyde + NADH + H+ (R01773, EC 1.1.1.3). Catalysed by bifunctional aspartokinase / homoserine dehydrogenase 1: thrA; bifunctional aspartokinase / homoserine dehydrogenase 2: KHA73_23775. Alternatively: L-Homoserine + NADP+ <=> L-Aspartate 4-semialdehyde + NADPH + H+ (R01775, EC 1.1.1.3). Catalysed by bifunctional aspartokinase / homoserine dehydrogenase 1: thrA; bifunctional aspartokinase / homoserine dehydrogenase 2: KHA73_23775.
(4) L-Homoserine => O-Succinyl-L-homoserine. Succinyl-CoA + L-Homoserine <=> CoA + O-Succinyl-L-homoserine (R01777, EC 2.3.1.46). Catalysed by homoserine O-succinyltransferase/O-acetyltransferase: metA (KHA73_21775).
(5) O-Succinyl-L-homoserine => L-Cystathionine. O-Succinyl-L-homoserine + L-Cysteine <=> L-Cystathionine + Succinate (R03260, EC 2.5.1.48). Catalysed by cystathionine gamma-synthase: metB (KHA73_23770).
(6) From the product of step 3: L-Homoserine => O-Phospho-L-homoserine. ATP + L-Homoserine <=> ADP + O-Phospho-L-homoserine (R01771, EC 2.7.1.39). Catalysed by homoserine kinase: thrB (KHA73_02975).
(7) O-Phospho-L-homoserine => L-Cystathionine. Reaction R13363.
(8) L-Cystathionine => L-Homocysteine. L-Cystathionine + H2O <=> L-Homocysteine + Ammonia + Pyruvate (R01286, EC 4.4.1.13). Catalysed by cysteine-S-conjugate beta-lyase: metC (KHA73_20515); cysteine-S-conjugate beta-lyase: KHA73_11470, KHA73_13805.
(9) L-Homocysteine => L-Methionine. 5-Methyltetrahydrofolate + L-Homocysteine <=> Tetrahydrofolate + L-Methionine (R00946, EC 2.1.1.13). Catalysed by 5-methyltetrahydrofolate--homocysteine methyltransferase: metH (KHA73_21730). Alternatively: 5-Methyltetrahydropteroyltri-L-glutamate + L-Homocysteine <=> Tetrahydropteroyltri-L-glutamate + L-Methionine (R04405, EC 2.1.1.14). Catalysed by 5-methyltetrahydropteroyltriglutamate--homocysteine methyltransferase: KHA73_15880, metE (KHA73_22145).

## Reaction sequence 4
(1) 5-Phospho-alpha-D-ribose 1-diphosphate => 1-(5-Phospho-D-ribosyl)-ATP. 1-(5-Phospho-D-ribosyl)-ATP + Diphosphate <=> ATP + 5-Phospho-alpha-D-ribose 1-diphosphate (R01071, EC 2.4.2.17). Catalysed by ATP phosphoribosyltransferase: hisG (KHA73_08280).
(2) 1-(5-Phospho-D-ribosyl)-ATP => Phosphoribosyl-AMP. 1-(5-Phospho-D-ribosyl)-ATP + H2O <=> Phosphoribosyl-AMP + Diphosphate (R04035, EC 3.6.1.31). Catalysed by phosphoribosyl-AMP cyclohydrolase / phosphoribosyl-ATP pyrophosphohydrolase: hisIE (KHA73_08245).
(3) Phosphoribosyl-AMP => 5-(5-Phospho-D-ribosylaminoformimino)-1-(5-phosphoribosyl)-imidazole-4-carboxamide. Phosphoribosyl-AMP + H2O <=> 5-(5-Phospho-D-ribosylaminoformimino)-1-(5-phosphoribosyl)-imidazole-4-carboxamide (R04037, EC 3.5.4.19). Catalysed by phosphoribosyl-AMP cyclohydrolase / phosphoribosyl-ATP pyrophosphohydrolase: hisIE.
(4) 5-(5-Phospho-D-ribosylaminoformimino)-1-(5-phosphoribosyl)-imidazole-4-carboxamide <=> N-(5'-Phospho-D-1'-ribulosylformimino)-5-amino-1-(5''-phospho-D-ribosyl)-4-imidazolecarboxamide (R04640, EC 5.3.1.16). Catalysed by phosphoribosylformimino-5-aminoimidazole carboxamide ribotide isomerase: hisA (KHA73_08255).
(5) N-(5'-Phospho-D-1'-ribulosylformimino)-5-amino-1-(5''-phospho-D-ribosyl)-4-imidazolecarboxamide => D-erythro-1-(Imidazol-4-yl)glycerol 3-phosphate. N-(5'-Phospho-D-1'-ribulosylformimino)-5-amino-1-(5''-phospho-D-ribosyl)-4-imidazolecarboxamide + L-Glutamine <=> D-erythro-1-(Imidazol-4-yl)glycerol 3-phosphate + 1-(5'-Phosphoribosyl)-5-amino-4-imidazolecarboxamide + L-Glutamate (R04558, EC 4.3.2.10). Catalysed by imidazole glycerol-phosphate synthase subunit HisF: hisF (KHA73_08250); imidazole glycerol-phosphate synthase subunit HisH: hisH (KHA73_08260).
(6) D-erythro-1-(Imidazol-4-yl)glycerol 3-phosphate => 3-(Imidazol-4-yl)-2-oxopropyl phosphate. D-erythro-1-(Imidazol-4-yl)glycerol 3-phosphate <=> 3-(Imidazol-4-yl)-2-oxopropyl phosphate + H2O (R03457, EC 4.2.1.19). Catalysed by imidazoleglycerol-phosphate dehydratase / histidinol-phosphatase: hisB (KHA73_08265).
(7) 3-(Imidazol-4-yl)-2-oxopropyl phosphate => L-Histidinol phosphate. L-Histidinol phosphate + 2-Oxoglutarate <=> 3-(Imidazol-4-yl)-2-oxopropyl phosphate + L-Glutamate (R03243, EC 2.6.1.9). Catalysed by histidinol-phosphate aminotransferase: hisC (KHA73_08270).
(8) L-Histidinol phosphate => L-Histidinol. L-Histidinol phosphate + H2O <=> L-Histidinol + Orthophosphate (R03013, EC 3.1.3.15). Catalysed by imidazoleglycerol-phosphate dehydratase / histidinol-phosphatase: hisB.
(9) L-Histidinol => L-Histidinal. L-Histidinol + NAD+ <=> L-Histidinal + NADH + H+ (R03012, EC 1.1.1.23). Catalysed by histidinol dehydrogenase: hisD (KHA73_08275).
(10) L-Histidinal => L-Histidine. L-Histidinal + H2O + NAD+ <=> L-Histidine + NADH + H+ (R01163, EC 1.1.1.23). Catalysed by histidinol dehydrogenase: hisD.

## Reaction sequence 5
(1) Phosphoenolpyruvate + D-Erythrose 4-phosphate => 2-Dehydro-3-deoxy-D-arabino-heptonate 7-phosphate. Phosphoenolpyruvate + D-Erythrose 4-phosphate + H2O <=> 2-Dehydro-3-deoxy-D-arabino-heptonate 7-phosphate + Orthophosphate (R01826, EC 2.5.1.54). Catalysed by 3-deoxy-7-phosphoheptulonate synthase: aroG (KHA73_06690), KHA73_11030.
(2) 2-Dehydro-3-deoxy-D-arabino-heptonate 7-phosphate => 3-Dehydroquinate. 2-Dehydro-3-deoxy-D-arabino-heptonate 7-phosphate <=> 3-Dehydroquinate + Orthophosphate (R03083, EC 4.2.3.4). Catalysed by 3-dehydroquinate synthase: aroB (KHA73_00720).
(3) 3-Dehydroquinate => 3-Dehydroshikimate. 3-Dehydroquinate <=> 3-Dehydroshikimate + H2O (R03084, EC 4.2.1.10). Catalysed by 3-dehydroquinate dehydratase II: aroQ (KHA73_10620), aroQ (KHA73_21365).
(4) 3-Dehydroshikimate => Shikimate. Shikimate + NADP+ <=> 3-Dehydroshikimate + NADPH + H+ (R02413, EC 1.1.1.25). Catalysed by shikimate dehydrogenase: aroE (KHA73_01195).
(5) Shikimate => Shikimate 3-phosphate. ATP + Shikimate <=> ADP + Shikimate 3-phosphate (R02412, EC 2.7.1.71). Catalysed by shikimate kinase: aroK (KHA73_00715), aroL (KHA73_04575).
(6) Shikimate 3-phosphate => 5-O-(1-Carboxyvinyl)-3-phosphoshikimate. Phosphoenolpyruvate + Shikimate 3-phosphate <=> Orthophosphate + 5-O-(1-Carboxyvinyl)-3-phosphoshikimate (R03460, EC 2.5.1.19). Catalysed by 3-phosphoshikimate 1-carboxyvinyltransferase: aroA (KHA73_08695).
(7) 5-O-(1-Carboxyvinyl)-3-phosphoshikimate => Chorismate. 5-O-(1-Carboxyvinyl)-3-phosphoshikimate <=> Chorismate + Orthophosphate (R01714, EC 4.2.3.5). Catalysed by chorismate synthase: aroC (KHA73_16995).

## Reaction sequence 6
(1) Chorismate => Anthranilate. Chorismate + Ammonia <=> Anthranilate + Pyruvate + H2O (R00985, EC 4.1.3.27). Catalysed by anthranilate synthase component II: KHA73_13190. Alternatively: Chorismate + L-Glutamine <=> Anthranilate + Pyruvate + L-Glutamate (R00986, EC 4.1.3.27). Catalysed by anthranilate synthase component II: KHA73_13190.
(2) Anthranilate => N-(5-Phospho-D-ribosyl)anthranilate. N-(5-Phospho-D-ribosyl)anthranilate + Diphosphate <=> Anthranilate + 5-Phospho-alpha-D-ribose 1-diphosphate (R01073, EC 2.4.2.18). Catalysed by anthranilate phosphoribosyltransferase: trpD (KHA73_13195).
(3) N-(5-Phospho-D-ribosyl)anthranilate <=> 1-(2-Carboxyphenylamino)-1-deoxy-D-ribulose 5-phosphate (R03509, EC 5.3.1.24). Catalysed by indole-3-glycerol phosphate synthase / phosphoribosylanthranilate isomerase: trpCF (KHA73_13200).
(4) 1-(2-Carboxyphenylamino)-1-deoxy-D-ribulose 5-phosphate => Indoleglycerol phosphate. 1-(2-Carboxyphenylamino)-1-deoxy-D-ribulose 5-phosphate <=> Indoleglycerol phosphate + CO2 + H2O (R03508, EC 4.1.1.48). Catalysed by indole-3-glycerol phosphate synthase / phosphoribosylanthranilate isomerase: trpCF.
(5) Indoleglycerol phosphate => L-Tryptophan. L-Serine + Indoleglycerol phosphate <=> L-Tryptophan + D-Glyceraldehyde 3-phosphate + H2O (R02722, EC 4.2.1.20). Catalysed by tryptophan synthase alpha chain: trpA (KHA73_13210); tryptophan synthase beta chain: trpB (KHA73_13205).

## Reaction sequence 7
(1) Glycerone phosphate <=> D-Glyceraldehyde 3-phosphate. D-Glyceraldehyde 3-phosphate <=> Glycerone phosphate (R01015, EC 5.3.1.1). Catalysed by triosephosphate isomerase (TIM): tpiA (KHA73_23675).
(2) D-Glyceraldehyde 3-phosphate <=> 3-Phospho-D-glyceroyl phosphate. D-Glyceraldehyde 3-phosphate + Orthophosphate + NAD+ <=> 3-Phospho-D-glyceroyl phosphate + NADH + H+ (R01061, EC 1.2.1.12). Catalysed by glyceraldehyde 3-phosphate dehydrogenase (phosphorylating): gapA (KHA73_13480), gap (KHA73_15450).
(3) 3-Phospho-D-glyceroyl phosphate <=> 3-Phospho-D-glycerate. ATP + 3-Phospho-D-glycerate <=> ADP + 3-Phospho-D-glyceroyl phosphate (R01512, EC 2.7.2.3). Catalysed by phosphoglycerate kinase: pgk (KHA73_19800).
(4) 3-Phospho-D-glycerate <=> 2-Phospho-D-glycerate. 2-Phospho-D-glycerate <=> 3-Phospho-D-glycerate (R01518, EC 5.4.2.11, 5.4.2.12). Catalysed by 2,3-bisphosphoglycerate-dependent phosphoglycerate mutase: gpmA (KHA73_06705); 2,3-bisphosphoglycerate-independent phosphoglycerate mutase: gpmM (KHA73_23600); 2,3-bisphosphoglycerate-dependent phosphoglycerate mutase: gpmB (KHA73_02940).
(5) 2-Phospho-D-glycerate <=> Phosphoenolpyruvate. 2-Phospho-D-glycerate <=> Phosphoenolpyruvate + H2O (R00658, EC 4.2.1.11). Catalysed by enolase 1/2/3: eno (KHA73_03520).
(6) Phosphoenolpyruvate => Pyruvate. ATP + Pyruvate <=> ADP + Phosphoenolpyruvate (R00200, EC 2.7.1.40). Catalysed by pyruvate kinase: pykF (KHA73_11125), pyk (KHA73_13685).

## Reaction sequence 8
(1) L-Glutamate => N-Acetyl-L-glutamate. Acetyl-CoA + L-Glutamate <=> CoA + N-Acetyl-L-glutamate (R00259, EC 2.3.1.1). Catalysed by amino-acid N-acetyltransferase: argA (KHA73_19150).
(2) N-Acetyl-L-glutamate => N-Acetyl-L-glutamate 5-phosphate. ATP + N-Acetyl-L-glutamate <=> ADP + N-Acetyl-L-glutamate 5-phosphate (R02649, EC 2.7.2.8). Catalysed by acetylglutamate kinase: argB (KHA73_23800).
(3) N-Acetyl-L-glutamate 5-phosphate => N-Acetyl-L-glutamate 5-semialdehyde. N-Acetyl-L-glutamate 5-semialdehyde + Orthophosphate + NADP+ <=> N-Acetyl-L-glutamate 5-phosphate + NADPH + H+ (R03443, EC 1.2.1.38). Catalysed by N-acetyl-gamma-glutamyl-phosphate reductase: argC (KHA73_23795).
(4) N-Acetyl-L-glutamate 5-semialdehyde => N-Acetylornithine. N-Acetylornithine + 2-Oxoglutarate <=> N-Acetyl-L-glutamate 5-semialdehyde + L-Glutamate (R02283, EC 2.6.1.11). Catalysed by acetylornithine/N-succinyldiaminopimelate aminotransferase: KHA73_00815.
(5) N-Acetylornithine => L-Ornithine. N-Acetylornithine + H2O <=> Acetate + L-Ornithine (R00669, EC 3.5.1.16). Catalysed by acetylornithine deacetylase: argE (KHA73_23790).

## Reaction sequence 9
(1) D-Fructose 6-phosphate + D-Glyceraldehyde 3-phosphate <=> D-Erythrose 4-phosphate + D-Xylulose 5-phosphate (R01067, EC 2.2.1.1). Catalysed by transketolase: KHA73_16710, KHA73_16715, tkt (KHA73_17570), tkt (KHA73_19850).
(2) D-Erythrose 4-phosphate + D-Fructose 6-phosphate <=> Sedoheptulose 7-phosphate + D-Glyceraldehyde 3-phosphate. Sedoheptulose 7-phosphate + D-Glyceraldehyde 3-phosphate <=> D-Erythrose 4-phosphate + D-Fructose 6-phosphate (R08575, EC 2.2.1.2). Catalysed by transaldolase: tal (KHA73_03000), tal (KHA73_17565).
(3) Sedoheptulose 7-phosphate + D-Glyceraldehyde 3-phosphate <=> D-Ribose 5-phosphate + D-Xylulose 5-phosphate (R01641, EC 2.2.1.1). Catalysed by transketolase: KHA73_16710, KHA73_16715, tkt.
(4) D-Xylulose 5-phosphate <=> D-Ribulose 5-phosphate. D-Ribulose 5-phosphate <=> D-Xylulose 5-phosphate (R01529, EC 5.1.3.1). Catalysed by ribulose-phosphate 3-epimerase: rpe (KHA73_00735).
(5) D-Ribulose 5-phosphate <=> D-Ribose 5-phosphate. D-Ribose 5-phosphate <=> D-Ribulose 5-phosphate (R01056, EC 5.3.1.6). Catalysed by ribose 5-phosphate isomerase A: rpiA (KHA73_19760).

## Reaction sequence 10
(1) 3-Phospho-D-glycerate <=> 3-Phosphonooxypyruvate. 3-Phospho-D-glycerate + NAD+ <=> 3-Phosphonooxypyruvate + NADH + H+ (R01513, EC 1.1.1.95). Catalysed by D-3-phosphoglycerate dehydrogenase / 2-oxoglutarate reductase: serA (KHA73_19755).
(2) 3-Phosphonooxypyruvate <=> O-Phospho-L-serine. O-Phospho-L-serine + 2-Oxoglutarate <=> 3-Phosphonooxypyruvate + L-Glutamate (R04173, EC 2.6.1.52). Catalysed by phosphoserine aminotransferase: serC (KHA73_08690).
(3) O-Phospho-L-serine => L-Serine. O-Phospho-L-serine + H2O <=> L-Serine + Orthophosphate (R00582, EC 3.1.3.3). Catalysed by phosphoserine phosphatase: serB (KHA73_02865).

## Reaction sequence 11
(1) Chorismate <=> Prephenate (R01715, EC 5.4.99.5). Catalysed by chorismate mutase / prephenate dehydratase: pheA (KHA73_03900); chorismate mutase / prephenate dehydrogenase: tyrA (KHA73_03895).
(2) Prephenate => Phenylpyruvate. Prephenate <=> Phenylpyruvate + H2O + CO2 (R01373, EC 4.2.1.51). Catalysed by chorismate mutase / prephenate dehydratase: pheA.
(3) Phenylpyruvate => L-Phenylalanine. L-Phenylalanine + 2-Oxoglutarate <=> Phenylpyruvate + L-Glutamate (R00694, EC 2.6.1.1, 2.6.1.57, 2.6.1.9). Catalysed by aspartate aminotransferase: KHA73_08805; histidinol-phosphate aminotransferase: hisC; aromatic-amino-acid transaminase: KHA73_21510.

## Reaction sequence 12
(1) Chorismate => Prephenate. Reaction R01715 (pheA, tyrA), as in step 1 of reaction sequence 11.
(2) Prephenate => 3-(4-Hydroxyphenyl)pyruvate. Prephenate + NAD+ <=> 3-(4-Hydroxyphenyl)pyruvate + CO2 + NADH + H+ (R01728, EC 1.3.1.12). Catalysed by chorismate mutase / prephenate dehydrogenase: tyrA.
(3) 3-(4-Hydroxyphenyl)pyruvate => L-Tyrosine. L-Tyrosine + 2-Oxoglutarate <=> 3-(4-Hydroxyphenyl)pyruvate + L-Glutamate (R00734, EC 2.6.1.1, 2.6.1.57, 2.6.1.9). Catalysed by aspartate aminotransferase: KHA73_08805; histidinol-phosphate aminotransferase: hisC; aromatic-amino-acid transaminase: KHA73_21510.

## Reaction sequence 13
(1) Oxaloacetate + Acetyl-CoA => Citrate. Citrate + CoA <=> Acetyl-CoA + H2O + Oxaloacetate (R00351, EC 2.3.3.1, 2.3.3.5). Catalysed by citrate synthase: KHA73_06515; 2-methylcitrate synthase: prpC (KHA73_20300).
(2) Citrate => Isocitrate. Citrate <=> cis-Aconitate + H2O (R01325, EC 4.2.1.3). Catalysed by aconitate hydratase: acnA (KHA73_13115); aconitate hydratase 2 / 2-methylisocitrate dehydratase: acnB (KHA73_20125). Then: Isocitrate <=> cis-Aconitate + H2O (R01900, EC 4.2.1.3). Catalysed by aconitate hydratase: acnA; aconitate hydratase 2 / 2-methylisocitrate dehydratase: acnB. Alternatively: Citrate <=> Isocitrate (R01324, EC 4.2.1.3). Catalysed by aconitate hydratase: acnA; aconitate hydratase 2 / 2-methylisocitrate dehydratase: acnB.
(3) Isocitrate => 2-Oxoglutarate. Isocitrate + NADP+ <=> Oxalosuccinate + NADPH + H+ (R01899, EC 1.1.1.42). Catalysed by isocitrate dehydrogenase: icd (KHA73_10355). Then: Oxalosuccinate <=> 2-Oxoglutarate + CO2 (R00268, EC 1.1.1.42). Catalysed by isocitrate dehydrogenase: icd. Alternatively: Isocitrate + NADP+ <=> 2-Oxoglutarate + CO2 + NADPH + H+ (R00267, EC 1.1.1.42). Catalysed by isocitrate dehydrogenase: icd.

## Reaction sequence 14
(1) L-Glutamate => L-Glutamyl 5-phosphate. ATP + L-Glutamate <=> ADP + L-Glutamyl 5-phosphate (R00239, EC 2.7.2.11). Catalysed by glutamate 5-kinase: proB (KHA73_04340).
(2) L-Glutamyl 5-phosphate => L-Glutamate 5-semialdehyde. L-Glutamate 5-semialdehyde + Orthophosphate + NADP+ <=> L-Glutamyl 5-phosphate + NADPH + H+ (R03313, EC 1.2.1.41). Catalysed by glutamate-5-semialdehyde dehydrogenase: proA (KHA73_04345).
(3) L-Glutamate 5-semialdehyde => (S)-1-Pyrroline-5-carboxylate. L-Glutamate 5-semialdehyde <=> (S)-1-Pyrroline-5-carboxylate + H2O (R03314). Non-enzymatic.
(4) (S)-1-Pyrroline-5-carboxylate => L-Proline. L-Proline + NADP+ <=> (S)-1-Pyrroline-5-carboxylate + NADPH + H+ (R01251, EC 1.5.1.2). Catalysed by pyrroline-5-carboxylate reductase: proC (KHA73_20230).

## Reaction sequence 15
(1) Carbamoyl phosphate + L-Ornithine => L-Citrulline. Carbamoyl phosphate + L-Ornithine <=> Orthophosphate + L-Citrulline (R01398, EC 2.1.3.3). Catalysed by ornithine carbamoyltransferase: argF (KHA73_02160).
(2) L-Citrulline + L-Aspartate => N-(L-Arginino)succinate. ATP + L-Citrulline + L-Aspartate <=> AMP + Diphosphate + N-(L-Arginino)succinate (R01954, EC 6.3.4.5). Catalysed by argininosuccinate synthase: KHA73_23805.
(3) N-(L-Arginino)succinate => L-Arginine + Fumarate. N-(L-Arginino)succinate <=> Fumarate + L-Arginine (R01086, EC 4.3.2.1). Catalysed by argininosuccinate lyase: argH (KHA73_23810).

## Reaction sequence 16
(1) L-Serine => O-Acetyl-L-serine. L-Serine + Acetyl-CoA <=> O-Acetyl-L-serine + CoA (R00586, EC 2.3.1.30). Catalysed by serine O-acetyltransferase: cysE (KHA73_23625).
(2) O-Acetyl-L-serine + Hydrogen sulfide => L-Cysteine. O-Acetyl-L-serine + Hydrogen sulfide <=> L-Cysteine + Acetate (R00897, EC 2.5.1.47). Catalysed by cysteine synthase: KHA73_05290, cysK (KHA73_17415).

## Reaction sequence 17
(1) L-Serine + L-Homocysteine => L-Cystathionine. L-Serine + L-Homocysteine <=> L-Cystathionine + H2O (R01290, EC 4.2.1.22). Catalysed by cystathionine beta-synthase: KHA73_08345.
(2) L-Cystathionine => L-Cysteine. L-Cystathionine + H2O <=> L-Cysteine + Ammonia + 2-Oxobutanoate (R01001, EC 4.4.1.1). Catalysed by cystathionine gamma-lyase: KHA73_08340.

## Reaction sequence 18 (genes listed for only part of it)
(1) L-Methionine => S-Adenosyl-L-methionine. Orthophosphate + Diphosphate + S-Adenosyl-L-methionine <=> ATP + L-Methionine + H2O (R00177, EC 2.5.1.6). Catalysed by S-adenosylmethionine synthetase: metK (KHA73_19980).
(2) S-Adenosyl-L-methionine => S-Adenosyl-L-homocysteine. Reaction R10404.
(3) S-Adenosyl-L-homocysteine => S-Ribosyl-L-homocysteine. S-Adenosyl-L-homocysteine + H2O <=> S-Ribosyl-L-homocysteine + Adenine (R00194, EC 3.2.2.9). Catalysed by adenosylhomocysteine nucleosidase: mtnN (KHA73_03480), KHA73_08400.
(4) S-Ribosyl-L-homocysteine => L-Homocysteine. S-Ribosyl-L-homocysteine <=> (S)-4,5-Dihydroxypentane-2,3-dione + L-Homocysteine (R01291, EC 4.4.1.21). Catalysed by S-ribosylhomocysteine lyase: luxS (KHA73_03830).
(5) L-Homocysteine => L-Cystathionine. Reaction R10305.
(6) L-Cystathionine => L-Cysteine. Reaction R01001 (KHA73_08340), as in step 2 of reaction sequence 17.

## Reaction sequence 19 (genes listed for only part of it)
(1) Pyruvate => (R)-2-Methylmalate. Reaction R07399.
(2) (R)-2-Methylmalate => 2-Methylmaleate. (R)-2-Methylmalate <=> 2-Methylmaleate + H2O (R03896, EC 4.2.1.35). Catalysed by 3-isopropylmalate/(R)-2-methylmalate dehydratase large subunit: leuC (KHA73_03260), KHA73_11905; 3-isopropylmalate/(R)-2-methylmalate dehydratase small subunit: leuD (KHA73_03255), leuD (KHA73_11900).
(3) 2-Methylmaleate => D-erythro-3-Methylmalate. 2-Methylmaleate + H2O <=> D-erythro-3-Methylmalate (R03898, EC 4.2.1.35). Catalysed by 3-isopropylmalate/(R)-2-methylmalate dehydratase large subunit: leuC, KHA73_11905; 3-isopropylmalate/(R)-2-methylmalate dehydratase small subunit: leuD.
(4) D-erythro-3-Methylmalate => 2-Oxobutanoate. 2-Oxobutanoate + CO2 + NADH + H+ <=> D-erythro-3-Methylmalate + NAD+ (R00994, EC 1.1.1.85). Catalysed by 3-isopropylmalate dehydrogenase: leuB (KHA73_03265).

## Reaction sequence 20 (genes listed for only part of it)
(1) D-Ribulose 5-phosphate + Formaldehyde <=> D-arabino-Hex-3-ulose 6-phosphate. Reaction R05338.
(2) D-arabino-Hex-3-ulose 6-phosphate <=> D-Fructose 6-phosphate. Reaction R05339.
(3) D-Fructose 6-phosphate <=> D-Fructose 1,6-bisphosphate. ATP + D-Fructose 6-phosphate <=> ADP + D-Fructose 1,6-bisphosphate (R00756, EC 2.7.1.11). Catalysed by 6-phosphofructokinase 1: pfkA (KHA73_23665).
(4) D-Fructose 1,6-bisphosphate <=> D-Glyceraldehyde 3-phosphate. D-Fructose 1,6-bisphosphate <=> Glycerone phosphate + D-Glyceraldehyde 3-phosphate (R01068, EC 4.1.2.13). Catalysed by fructose-bisphosphate aldolase, class II: fbaA (KHA73_19795); fructose-bisphosphate aldolase, class I: fbaB (KHA73_17965).

## Further reactions
- N-Acetyl-L-citrulline => L-Citrulline. N-Acetyl-L-citrulline + H2O <=> Acetate + L-Citrulline (R09107, EC 3.5.1.16). Catalysed by acetylornithine deacetylase: argE.
- L-Threonine => 2-Oxobutanoate. L-Threonine <=> 2-Oxobutanoate + Ammonia (R00996, EC 4.3.1.19). Catalysed by threonine dehydratase: ilvA (KHA73_00085), KHA73_23010.
- L-Arginine => L-Ornithine + Urea. L-Arginine + H2O <=> L-Ornithine + Urea (R00551, EC 3.5.3.1). Catalysed by arginase: KHA73_00350.
- O-Phospho-L-homoserine => L-Threonine. O-Phospho-L-homoserine + H2O <=> L-Threonine + Orthophosphate (R01466, EC 4.2.3.1). Catalysed by threonine synthase: thrC (KHA73_02980).
- Prephenate => L-Arogenate. Oxaloacetate + L-Arogenate <=> L-Aspartate + Prephenate (R01731, EC 2.6.1.57). Catalysed by aromatic-amino-acid transaminase: KHA73_21510.
- L-Arogenate => L-Phenylalanine. L-Arogenate <=> L-Phenylalanine + H2O + CO2 (R00691, EC 4.2.1.51). Catalysed by chorismate mutase / prephenate dehydratase: pheA.
- D-Ribose 5-phosphate => 5-Phospho-alpha-D-ribose 1-diphosphate. ATP + D-Ribose 5-phosphate <=> AMP + 5-Phospho-alpha-D-ribose 1-diphosphate (R01049, EC 2.7.6.1). Catalysed by ribose-phosphate pyrophosphokinase: prs (KHA73_10120).
- L-Aspartate 4-semialdehyde => L-2,4-Diaminobutanoate. L-Glutamate + L-Aspartate 4-semialdehyde <=> 2-Oxoglutarate + L-2,4-Diaminobutanoate (R06977, EC 2.6.1.76). Catalysed by diaminobutyrate-2-oxoglutarate transaminase: KHA73_12185.
- 3-Methyl-2-oxobutanoic acid => alpha-Isopropylmalate. alpha-Isopropylmalate + CoA <=> Acetyl-CoA + 3-Methyl-2-oxobutanoic acid + H2O (R01213, EC 2.3.3.13). Catalysed by 2-isopropylmalate synthase: leuA (KHA73_03270), leuA (KHA73_09405).
- alpha-Isopropylmalate => (2R,3S)-3-Isopropylmalate. (2R,3S)-3-Isopropylmalate <=> alpha-Isopropylmalate (R10170, EC 4.2.1.33). Catalysed by 3-isopropylmalate/(R)-2-methylmalate dehydratase large subunit: leuC, KHA73_11905; 3-isopropylmalate/(R)-2-methylmalate dehydratase small subunit: leuD.
- (2R,3S)-3-Isopropylmalate => 4-Methyl-2-oxopentanoate. (2R,3S)-3-Isopropylmalate + NAD+ <=> 4-Methyl-2-oxopentanoate + CO2 + NADH + H+ (R10052, EC 1.1.1.85). Catalysed by 3-isopropylmalate dehydrogenase: leuB.
- L-Aspartate <=> Oxaloacetate. L-Aspartate + 2-Oxoglutarate <=> Oxaloacetate + L-Glutamate (R00355, EC 2.6.1.1). Catalysed by aspartate aminotransferase: KHA73_08805.
- L-Aspartate => L-Asparagine. ATP + L-Aspartate + Ammonia <=> AMP + Diphosphate + L-Asparagine (R00483, EC 6.3.1.1). Catalysed by aspartate--ammonia ligase: asnA (KHA73_23215).
- L-Aspartate => L-Asparagine. ATP + L-Aspartate + L-Glutamine + H2O <=> AMP + Diphosphate + L-Asparagine + L-Glutamate (R00578, EC 6.3.5.4). Catalysed by asparagine synthase (glutamine-hydrolysing): asnB (KHA73_06325).
- L-Glutamate => L-Glutamine. ATP + L-Glutamate + Ammonia <=> ADP + Orthophosphate + L-Glutamine (R00253, EC 6.3.1.2). Catalysed by glutamine synthetase: glnA (KHA73_23365).
- L-Glutamine => L-Glutamate. 2 L-Glutamate + NADP+ <=> L-Glutamine + 2-Oxoglutarate + NADPH + H+ (R00114, EC 1.4.1.13). Catalysed by glutamate synthase (NADPH) large chain: gltB (KHA73_21000); glutamate synthase (NADPH) small chain: KHA73_21005.
- L-Threonine <=> Glycine. L-Threonine <=> Glycine + Acetaldehyde (R00751, EC 4.1.2.48). Catalysed by threonine aldolase: ltaE (KHA73_08540).
- Glycine <=> L-Serine. 5,10-Methylenetetrahydrofolate + Glycine + H2O <=> Tetrahydrofolate + L-Serine (R00945, EC 2.1.2.1). Catalysed by glycine hydroxymethyltransferase: KHA73_18240.
- L-Serine => Pyruvate. L-Serine <=> Pyruvate + Ammonia (R00220, EC 4.3.1.17, 4.3.1.19). Catalysed by L-serine dehydratase: KHA73_08355, sdaA (KHA73_13915); threonine dehydratase: ilvA, KHA73_23010.
- 2-Oxoglutarate <=> L-Glutamate. L-Alanine + 2-Oxoglutarate <=> Pyruvate + L-Glutamate (R00258, EC 2.6.1.2). Catalysed by alanine-synthesizing transaminase: KHA73_16660.
- (S)-1-Pyrroline-5-carboxylate => L-Proline. L-Proline + NAD+ <=> (S)-1-Pyrroline-5-carboxylate + NADH + H+ (R01248, EC 1.5.1.2). Catalysed by pyrroline-5-carboxylate reductase: proC.
- O-Phospho-L-serine => L-Cysteine. O-Phospho-L-serine + Hydrogen sulfide <=> L-Cysteine + Orthophosphate (R07274, EC 2.5.1.47). Catalysed by cysteine synthase: KHA73_05290, cysK.
- O-Acetyl-L-serine => S-Sulfo-L-cysteine. O-Acetyl-L-serine + Thiosulfate <=> S-Sulfo-L-cysteine + Acetate (R03132, EC 2.5.1.144). Catalysed by S-sulfo-L-cysteine synthase (O-acetyl-L-serine-dependent): cysM (KHA73_17445).
- L-Histidinol => L-Histidine. L-Histidinol + 2 NAD+ + H2O <=> L-Histidine + 2 NADH + 2 H+ (R01158, EC 1.1.1.23). Catalysed by histidinol dehydrogenase: hisD.
- L-Leucine <=> 4-Methyl-2-oxopentanoate. L-Leucine + 2-Oxoglutarate <=> 4-Methyl-2-oxopentanoate + L-Glutamate (R01090, EC 2.6.1.42). Catalysed by branched-chain amino acid aminotransferase: KHA73_00075.

Name of this pathway: Biosynthesis of amino acids - Serratia entomophila
KEGG pathway senp01230
Class: Pathway map

## Modules complete in this genome
- Valine/isoleucine biosynthesis, pyruvate => valine / 2-oxobutanoate => isoleucine (M00019)
- Serine biosynthesis, glycerate-3P => serine (M00020)
- Cysteine biosynthesis, serine => cysteine (M00021)
- Shikimate pathway, phosphoenolpyruvate + erythrose-4P => chorismate (M00022)
- Tryptophan biosynthesis, chorismate => tryptophan (M00023)
- Phenylalanine biosynthesis, chorismate => phenylpyruvate => phenylalanine (M00024)
- Tyrosine biosynthesis, chorismate => HPP => tyrosine (M00025)
- Histidine biosynthesis, PRPP => histidine (M00026)
- Ornithine biosynthesis, glutamate => ornithine (M00028)
- Cysteine biosynthesis, homocysteine + serine => cysteine (M00338)
- Citrate cycle, first carbon oxidation, oxaloacetate => 2-oxoglutarate (M00010)
- Glycolysis, core module involving three-carbon compounds (M00002)
- PRPP biosynthesis, ribose-5P => PRPP (M00005)
- Pentose phosphate pathway, non-oxidative phase, fructose-6P => ribose-5P (M00007)
- Proline biosynthesis, glutamate => proline (M00015)
- Lysine biosynthesis, succinyl-DAP pathway, aspartate => lysine (M00016)
- Methionine biosynthesis, aspartate => homoserine => methionine (M00017)
- Threonine biosynthesis, aspartate => homoserine => threonine (M00018)
- Isoleucine biosynthesis, threonine => 2-oxobutanoate => isoleucine (M00570)
- Leucine biosynthesis, 2-oxoisovalerate => 2-oxoisocaproate (M00432)
- Arginine biosynthesis, ornithine => arginine (M00844)
